Pathway: Thiamine metabolism - Bacillus cereus AH820
KEGG pathway bcu00730
Organism: Bacillus cereus AH820 (Prokaryotes > Bacteria > Bacilli > Bacillus)
Projected from a reference pathway through KEGG orthologs, so not all of it need apply to this organism.
Class: Metabolism > Metabolism of cofactors and vitamins

[Thiamine salvage pathway, HMP/HET => TMP (module M00899, complete in this genome)]
(1) 5-(2-Hydroxyethyl)-4-methylthiazole => 4-Methyl-5-(2-phosphooxyethyl)thiazole. ATP + 5-(2-Hydroxyethyl)-4-methylthiazole <=> ADP + 4-Methyl-5-(2-phosphooxyethyl)thiazole (R04448, EC 2.7.1.50). Catalysed by hydroxyethylthiazole kinase: thiM (BCAH820_0419).
(2) New starting compound: 4-Amino-5-hydroxymethyl-2-methylpyrimidine => 4-Amino-2-methyl-5-(phosphooxymethyl)pyrimidine. ATP + 4-Amino-5-hydroxymethyl-2-methylpyrimidine <=> ADP + 4-Amino-2-methyl-5-(phosphooxymethyl)pyrimidine (R03471, EC 2.7.1.49). Catalysed by hydroxymethylpyrimidine/phosphomethylpyrimidine kinase: thiD1 (BCAH820_0811).
(3) 4-Amino-2-methyl-5-(phosphooxymethyl)pyrimidine => 4-Amino-5-hydroxymethyl-2-methylpyrimidine diphosphate. ATP + 4-Amino-2-methyl-5-(phosphooxymethyl)pyrimidine <=> ADP + 4-Amino-5-hydroxymethyl-2-methylpyrimidine diphosphate (R04509, EC 2.7.4.7). Catalysed by hydroxymethylpyrimidine/phosphomethylpyrimidine kinase: thiD1.
(4) 4-Amino-5-hydroxymethyl-2-methylpyrimidine diphosphate + 4-Methyl-5-(2-phosphooxyethyl)thiazole => Thiamin monophosphate. 4-Amino-5-hydroxymethyl-2-methylpyrimidine diphosphate + 4-Methyl-5-(2-phosphooxyethyl)thiazole <=> Diphosphate + Thiamin monophosphate (R03223, EC 2.5.1.3). Catalysed by thiamine-phosphate pyrophosphorylase: thiE (BCAH820_0420).

[Thiamine biosynthesis, prokaryotes, AIR (+ DXP/glycine) => TMP/TPP (module M00895, partly present)]
(1) Sulfur-carrier protein => Adenylyl-[sulfur-carrier protein]. Sulfur-carrier protein + ATP <=> Adenylyl-[sulfur-carrier protein] + Diphosphate (R07459, EC 2.7.7.73). Catalysed by sulfur carrier protein ThiS adenylyltransferase: BCAH820_0810.
(2) Adenylyl-[sulfur-carrier protein] => Thiocarboxy-[sulfur-carrier protein]. [Enzyme]-S-sulfanylcysteine + Adenylyl-[sulfur-carrier protein] + Reduced acceptor <=> AMP + Thiocarboxy-[sulfur-carrier protein] + [Enzyme]-cysteine + Acceptor (R07461, EC 2.8.1.4). Catalysed by tRNA uracil 4-sulfurtransferase: thiI (BCAH820_4765).
(3) New starting compound: Glycine => Iminoglycine. Glycine + Oxygen <=> Iminoglycine + Hydrogen peroxide (R07463, EC 1.4.3.19). Catalysed by glycine oxidase: thiO (BCAH820_0807).
(4) 1-Deoxy-D-xylulose 5-phosphate + Iminoglycine + Thiocarboxy-[sulfur-carrier protein] => 2-[(2R,5Z)-2-Carboxy-4-methylthiazol-5(2H)-ylidene]ethyl phosphate. 1-Deoxy-D-xylulose 5-phosphate + Iminoglycine + Thiocarboxy-[sulfur-carrier protein] <=> 2-[(2R,5Z)-2-Carboxy-4-methylthiazol-5(2H)-ylidene]ethyl phosphate + Sulfur-carrier protein + 2 H2O (R10247, EC 2.8.1.10). Catalysed by thiazole synthase: thiG (BCAH820_0809).
(5) 2-[(2R,5Z)-2-Carboxy-4-methylthiazol-5(2H)-ylidene]ethyl phosphate <=> 2-(2-Carboxy-4-methylthiazol-5-yl)ethyl phosphate (R09977, EC 5.3.99.10). Catalysed by thiazole tautomerase (transcriptional regulator TenI): tenI (BCAH820_0806).
(6) New starting compound: Aminoimidazole ribotide => 4-Amino-2-methyl-5-(phosphooxymethyl)pyrimidine. Aminoimidazole ribotide + S-Adenosyl-L-methionine <=> 4-Amino-2-methyl-5-(phosphooxymethyl)pyrimidine + 5'-Deoxyadenosine + L-Methionine + Formate + CO (R03472, EC 4.1.99.17). Catalysed by phosphomethylpyrimidine synthase: thiC (BCAH820_5316).
(7) 4-Amino-2-methyl-5-(phosphooxymethyl)pyrimidine => 4-Amino-5-hydroxymethyl-2-methylpyrimidine diphosphate. Reaction R04509 (thiD1), as in step 3 of module M00899.
(8) 4-Amino-5-hydroxymethyl-2-methylpyrimidine diphosphate + 2-(2-Carboxy-4-methylthiazol-5-yl)ethyl phosphate => Thiamin monophosphate. 4-Amino-5-hydroxymethyl-2-methylpyrimidine diphosphate + 2-(2-Carboxy-4-methylthiazol-5-yl)ethyl phosphate <=> Thiamin monophosphate + Diphosphate + CO2 (R10712, EC 2.5.1.3). Catalysed by thiamine-phosphate pyrophosphorylase: thiE.
(9) Thiamin monophosphate => Thiamin diphosphate. Reaction R00617. No gene is listed for this step.

[Further reactions]
* Thiamin monophosphate => Thiamine. Thiamin monophosphate + H2O <=> Thiamine + Orthophosphate (R02135, EC 3.1.3.1, 3.1.3.100). Catalysed by alkaline phosphatase: BCAH820_2999, BCAH820_4426; ribosome biogenesis GTPase / thiamine phosphate phosphatase: BCAH820_2042, BCAH820_3875.
* Thiamine => Thiamin diphosphate. ATP + Thiamine <=> AMP + Thiamin diphosphate (R00619, EC 2.7.6.2). Catalysed by thiamine pyrophosphokinase: BCAH820_3873.
* Thiamin diphosphate => Thiamin monophosphate. Thiamin diphosphate + H2O <=> Thiamin monophosphate + Orthophosphate (R00615, EC 3.6.1.-). Catalysed by ribosome biogenesis GTPase / thiamine phosphate phosphatase: BCAH820_2042, BCAH820_3875.
* Thiamin diphosphate => Thiamin triphosphate. Thiamin diphosphate + ADP <=> Thiamin triphosphate + AMP (R11319, EC 2.7.4.3). Catalysed by adenylate kinase: adk (BCAH820_0144).
* Thiamine => 4-Amino-5-hydroxymethyl-2-methylpyrimidine + 5-(2-Hydroxyethyl)-4-methylthiazole. Thiamine + H2O <=> 4-Amino-5-hydroxymethyl-2-methylpyrimidine + 5-(2-Hydroxyethyl)-4-methylthiazole + H+ (R02133, EC 3.5.99.2). Catalysed by thiaminase (transcriptional activator TenA): BCAH820_0802, tenA (BCAH820_2628).
* N-Formyl-4-amino-5-aminomethyl-2-methylpyrimidine => 4-Amino-5-aminomethyl-2-methylpyrimidine. N-Formyl-4-amino-5-aminomethyl-2-methylpyrimidine + H2O <=> 4-Amino-5-aminomethyl-2-methylpyrimidine + Formate (R11313, EC 3.5.1.-). Catalysed by formylaminopyrimidine deformylase: BCAH820_0475.
* 4-Amino-5-aminomethyl-2-methylpyrimidine => 4-Amino-5-hydroxymethyl-2-methylpyrimidine. 4-Amino-5-aminomethyl-2-methylpyrimidine + H2O <=> 4-Amino-5-hydroxymethyl-2-methylpyrimidine + Ammonia (R09993, EC 3.5.99.2). Catalysed by thiaminase (transcriptional activator TenA): BCAH820_0802, tenA.
* D-Glyceraldehyde 3-phosphate + Pyruvate => 1-Deoxy-D-xylulose 5-phosphate. Pyruvate + D-Glyceraldehyde 3-phosphate <=> 1-Deoxy-D-xylulose 5-phosphate + CO2 (R05636, EC 2.2.1.7). Catalysed by 1-deoxy-D-xylulose-5-phosphate synthase: dxs (BCAH820_4197).
* [Enzyme]-cysteine + L-Cysteine => [Enzyme]-S-sulfanylcysteine. [Enzyme]-cysteine + L-Cysteine <=> [Enzyme]-S-sulfanylcysteine + L-Alanine (R07460, EC 2.8.1.7). Catalysed by cysteine desulfurase: BCAH820_4477, BCAH820_4511, BCAH820_4766.

[Modules complete in this genome]
* Thiamine salvage pathway, HMP/HET => TMP (M00899)
